Chorismate Biosynthesis (SMP0400084)

Organism: Mitsuokella multacida DSM 20544
Category: Metabolite Pathway / Metabolic
Propagated by homology from SMP0000836

Summary
Chorismate is an intermediate in tyrosine, phenylalanine and tryptophan synthesis and a precursor for folic acid, ubiquinone, enterochelin and menaquinone. Three enzymes catalyze the first step in chorismate biosynthesis. Synthesis may be reduced by feedback inhibition of tyrosine, phenylalanine and tryptophan to the enzymes. The biosynthesis of chorismate starts with D-Erythrose-4-phosphate getting transformed into 3-deoxy-D-arabino-heptulosonate-7-phosphate through a phospho-2-dehydro-3-deoxyheptonate aldolase. This is followed by a 3-dehydroquinate synthase converting the 3-deoxy-D-arabino-heptulosonate-7-phosphate into a 3-dehydroquinate which in turn is conveted to 3-dehydroshikimate through a 3-dehydroquinate dehydratase. At this point 3-dehydroshikimate can be turned into Shikimic acid through 2 different reactions involving Quinate/shikimate dehydrogenase and shikimate dehydrogenase 2. Shikimic acid is phosphorylated by Shikimate kinase 2 into shikimate 3-phosphate. Shikimate 3- phophate and a phosphoenolpyruvic acid are then joined through a 3-phosphoshikimate 1-carboxyvinyltransferase to produce a 5-enoylpyruvyl-shikimate 3-phosphate while releasing a phosphate. This in turn produces our final product Chorismate through a chorismate synthase.